Transport, ABC system in an organism or community that the file does not name
Subsystem of GCF_016697325.1 (pascalaldo/bigg_models_data), a genome-scale metabolic model of an organism or community that the file does not name. It holds 20 reactions and 4 genes.
The model file names no subsystems; reactions are grouped by the subsystem or pathway that their identifiers have in BiGG, VMH, KEGG or MetaCyc, so a group may be only a fragment of its pathway.

1. L Alaninylglutamate  LalaLglu  transport via ABC system  periplasm
   L-alanine-L-glutamate [periplasm] + ATP [cytosol] + H2O [cytosol] => L-alanine-L-glutamate [cytosol] + ADP [cytosol] + H+ [cytosol] + Phosphate [cytosol]
   Genes: CLOINNGCF_016697325_05910 or (CLOINNGCF_016697325_05910 and CLOINNGCF_016697325_05915)

2. L Alaninylhistidine  Ala His  transport via ABC system  periplasm
   L alaninylhistidine [periplasm] + ATP [cytosol] + H2O [cytosol] => ADP [cytosol] + L alaninylhistidine [cytosol] + H+ [cytosol] + Phosphate [cytosol]
   Genes: CLOINNGCF_016697325_05910 or (CLOINNGCF_016697325_05910 and CLOINNGCF_016697325_05915)

3. L Alaninylleucine  Ala Leu  transport via ABC system  periplasm
   L alaninylleucine [periplasm] + ATP [cytosol] + H2O [cytosol] => ADP [cytosol] + L alaninylleucine [cytosol] + H+ [cytosol] + Phosphate [cytosol]
   Genes: CLOINNGCF_016697325_05910 or (CLOINNGCF_016697325_05910 and CLOINNGCF_016697325_05915)

4. L Alaninylthreonine  Ala thr  transport via ABC system  periplasm
   L alaninylthreonine [periplasm] + ATP [cytosol] + H2O [cytosol] => ADP [cytosol] + L alaninylthreonine [cytosol] + H+ [cytosol] + Phosphate [cytosol]
   Genes: CLOINNGCF_016697325_05910 or (CLOINNGCF_016697325_05910 and CLOINNGCF_016697325_05915)

5. L Alaninyltryptophan  Ala Trp  transport via ABC system  periplasm
   L alaninyltryptophan [periplasm] + ATP [cytosol] + H2O [cytosol] => ADP [cytosol] + L alaninyltryptophan [cytosol] + H+ [cytosol] + Phosphate [cytosol]
   Genes: CLOINNGCF_016697325_05910 or (CLOINNGCF_016697325_05910 and CLOINNGCF_016697325_05915)

6. Beta alanyl L alanine transport via ABC system  periplasm
   ATP [cytosol] + Beta alanylL alanine [periplasm] + H2O [cytosol] => ADP [cytosol] + Beta alanylL alanine [cytosol] + H+ [cytosol] + Phosphate [cytosol]
   Genes: CLOINNGCF_016697325_05910 or (CLOINNGCF_016697325_05910 and CLOINNGCF_016697325_05915)

7. Beta alanyl beta alanine transport via ABC system  periplasm
   ATP [cytosol] + Beta alanyl beta alanine [periplasm] + H2O [cytosol] => ADP [cytosol] + Beta alanyl beta alanine [cytosol] + H+ [cytosol] + Phosphate [cytosol]
   Genes: CLOINNGCF_016697325_05910 or (CLOINNGCF_016697325_05910 and CLOINNGCF_016697325_05915)

8. Beta alanyl L glycine transport via ABC system  periplasm
   ATP [cytosol] + Beta alanylL glycine [periplasm] + H2O [cytosol] => ADP [cytosol] + Beta alanylL glycine [cytosol] + H+ [cytosol] + Phosphate [cytosol]
   Genes: CLOINNGCF_016697325_05910 or (CLOINNGCF_016697325_05910 and CLOINNGCF_016697325_05915)

9. Beta alanyl L leucine transport via ABC system  periplasm
   ATP [cytosol] + Beta alanylL leucine [periplasm] + H2O [cytosol] => ADP [cytosol] + Beta alanylL leucine [cytosol] + H+ [cytosol] + Phosphate [cytosol]
   Genes: CLOINNGCF_016697325_05910 or (CLOINNGCF_016697325_05910 and CLOINNGCF_016697325_05915)

10. Beta alanyl L alanine transport via ABC system  periplasm
   ATP [cytosol] + Beta Alaninamide [periplasm] + H2O [cytosol] => ADP [cytosol] + Beta Alaninamide [cytosol] + H+ [cytosol] + Phosphate [cytosol]
   Genes: CLOINNGCF_016697325_05910 or (CLOINNGCF_016697325_05910 and CLOINNGCF_016697325_05915)

11. Carnosine transport via ABC system  periplasm
   ATP [cytosol] + L-Carnosine [periplasm] + H2O [cytosol] => ADP [cytosol] + L-Carnosine [cytosol] + H+ [cytosol] + Phosphate [cytosol]
   Genes: CLOINNGCF_016697325_05910 or (CLOINNGCF_016697325_05910 and CLOINNGCF_016697325_05915)

12. L Glycinylglutamine  Gly Gln  transport via ABC system  periplasm
   ATP [cytosol] + L glycinylglutamine [periplasm] + H2O [cytosol] => ADP [cytosol] + L glycinylglutamine [cytosol] + H+ [cytosol] + Phosphate [cytosol]
   Genes: CLOINNGCF_016697325_05910 or (CLOINNGCF_016697325_05910 and CLOINNGCF_016697325_05915)

13. L Glycinylglutamate  Gly Glu  transport via ABC system  periplasm
   ATP [cytosol] + L glycinylglutamate [periplasm] + H2O [cytosol] => ADP [cytosol] + L glycinylglutamate [cytosol] + H+ [cytosol] + Phosphate [cytosol]
   Genes: CLOINNGCF_016697325_05910 or (CLOINNGCF_016697325_05910 and CLOINNGCF_016697325_05915)

14. L Glycinylmethionine  Gly Met  transport via ABC system  periplasm
   ATP [cytosol] + L Glycinylmethionine [periplasm] + H2O [cytosol] => ADP [cytosol] + L Glycinylmethionine [cytosol] + H+ [cytosol] + Phosphate [cytosol]
   Genes: CLOINNGCF_016697325_05910 or (CLOINNGCF_016697325_05910 and CLOINNGCF_016697325_05915)

15. L Glycinilphenylalanin  Gly Phe  transport via ABC system  periplasm
   ATP [cytosol] + Glycylphenylalanine [periplasm] + H2O [cytosol] => ADP [cytosol] + Glycylphenylalanine [cytosol] + H+ [cytosol] + Phosphate [cytosol]
   Genes: CLOINNGCF_016697325_05910 or (CLOINNGCF_016697325_05910 and CLOINNGCF_016697325_05915)

16. L Glycinylserine  Gly Ser  transport via ABC system  periplasm
   ATP [cytosol] + L glycinylserine [periplasm] + H2O [cytosol] => ADP [cytosol] + L glycinylserine [cytosol] + H+ [cytosol] + Phosphate [cytosol]
   Genes: CLOINNGCF_016697325_05910 or (CLOINNGCF_016697325_05910 and CLOINNGCF_016697325_05915)

17. L Histidinylglycine  His Gly  transport via ABC system  periplasm
   ATP [cytosol] + H2O [cytosol] + L histidinylglycine [periplasm] => ADP [cytosol] + H+ [cytosol] + L histidinylglycine [cytosol] + Phosphate [cytosol]
   Genes: CLOINNGCF_016697325_05910 or (CLOINNGCF_016697325_05910 and CLOINNGCF_016697325_05915)

18. L Histidinylhistidine  His His  transport via ABC system  periplasm
   ATP [cytosol] + H2O [cytosol] + L histidinylhistidine [periplasm] => ADP [cytosol] + H+ [cytosol] + L histidinylhistidine [cytosol] + Phosphate [cytosol]
   Genes: CLOINNGCF_016697325_05910 or (CLOINNGCF_016697325_05910 and CLOINNGCF_016697325_05915)

19. L leucylleucine  leuleu  transport via ABC system  periplasm
   ATP [cytosol] + H2O [cytosol] + Leucylleucine [periplasm] => ADP [cytosol] + H+ [cytosol] + Leucylleucine [cytosol] + Phosphate [cytosol]
   Genes: CLOINNGCF_016697325_05910 or (CLOINNGCF_016697325_05910 and CLOINNGCF_016697325_05915)

20. Urea transport via ABC system (periplasm)
   ATP [cytosol] + H2O [cytosol] + Urea [periplasm] => ADP [cytosol] + H+ [cytosol] + Phosphate [cytosol] + Urea [cytosol]
   Genes: CLOINNGCF_016697325_02615 or CLOINNGCF_016697325_08190

Genes: CLOINNGCF_016697325_05910, CLOINNGCF_016697325_05915, CLOINNGCF_016697325_02615, CLOINNGCF_016697325_08190